AGORA2 Salmonella enterica subsp enterica serovar Newport str SL254: Steroid metabolism
Organism: Salmonella enterica subsp enterica serovar Newport str SL254
4 reactions and 6 genes.

reaction | equation | compartment | EC | gene rule | PMID
3alpha,7alpha,24-trihydroxy-5beta-cholestanoyl-CoA oxidoreductase (NAD) | 25(S)-trihydroxycoprostanoyl-CoA + Nicotinamide adenine dinucleotide <=> 3a,7a-Dihydroxy-5b-24-oxocholestanoyl-CoA + proton + Nicotinamide adenine dinucleotide - reduced | cytosol | - | MB33_RS06475 or MB33_RS00780 | -
cholesterol ester acylhydrolase | Water + cholesterol ester <=> R total 2 position + cholesterol + proton | cytosol | - | WP_000632386.1 | -
11-Deoxycorticosterone ketol-isomerase | 11-deoxycorticosterone <=> 20-Hydroxy-3-oxopregn-4-en-21-al | cytosol | - | MB33_RS03890 or WP_000724126.1 | -
Steryl-Sulfatase | 3beta-hydroxyandrost-5-en-17-one 3-sulfate(1-) + Water => 3beta-hydroxyandrost-5-en-17-one + proton + sulfate | cytosol | 3.1.6.2 | MB33_RS17730 | -